One subsystem of Path2Models BMID000000140237, a genome-scale metabolic model of Campylobacter jejuni subsp. jejuni serotype HS:41 (strain ICDCCJ07001): 1 reaction and 1 gene.
The model assigns no subsystems; reactions are grouped by the KEGG pathway of their KEGG reaction, so a group may be only a fragment of its pathway. Arrows are two-way because the pipeline did not curate directions.

1. delta2-isopentenyl-diphosphate:tRNA isopentenyltransferase, EC 2.5.1.75, 2.5.1.8
   Dimethylallyl diphosphate + polynucleotide ⇌ diphosphate(3-) + tRNA containing 6-isopentenyladenosine  (intracellular)
   Genes: ICDCCJ_162

Subsystem: Zeatin biosynthesis